Purine catabolism in Succinatimonas hippei YIT 12066
Subsystem of AGORA 1.03 Succinatimonas hippei YIT 12066, a genome-scale metabolic model of Succinatimonas hippei YIT 12066. It holds 7 reactions and 6 genes.

reaction | equation | compartment | EC | gene rule | PMID
5AIZCDC: 5aizc decarboxylase | 5-amino-1-(5-phospho-D-ribosyl)imidazole-4-carboxylate + H+ → 5-amino-1-(5-phospho-D-ribosyl)imidazole + CO2 | cytosol | - | 762983.3.peg.97 | -
ADNUC: adenosine hydrolase | Adenosine + H2O → Adenine + D-ribose | cytosol | 3.2.2.1, 3.2.2.7, 3.2.2.8 | 762983.3.peg.1422 or 762983.3.peg.187 | -
ALLTNRS: R06605 (unclear reaction, KEGG) | 5-Hydroxy-2-oxo-4-ureido-2,5-dihydro-1H-imidazole-5-carboxylate + H+ → (R)-Allantoin + CO2 | cytosol | - | - | -
ALLTNS: 2-oxo-4-hydroxy-4-carboxy-5-ureidoimidazoline decarboxylase | 5-Hydroxy-2-oxo-4-ureido-2,5-dihydro-1H-imidazole-5-carboxylate + H+ → Allantoin + CO2 | cytosol | - | - | -
RE3352C | 5-Hydroxyisourate + H2O ⇌ Allantoin + CO2 | cytosol | - | - | -
NTD11: 5-Nucleotidase (IMP) | H2O + IMP → Inosine + phosphate | cytosol | 3.1.3.5, 3.1.3.99 | 762983.3.peg.400 | -
XPPTr: Xanthine phosphoribosyltransferase, reversible | Diphosphate + Xanthosine 5-phosphate ⇌ 5-Phospho-alpha-D-ribose 1-diphosphate + Xanthine | cytosol | - | 762983.3.peg.1895 or 762983.3.peg.343 | -

Genes: 762983.3.peg.97, 762983.3.peg.1422, 762983.3.peg.187, 762983.3.peg.400, 762983.3.peg.1895, 762983.3.peg.343